One subsystem of Path2Models BMID000000142601, a genome-scale metabolic model of Burkholderia pseudomallei BPC006: 89 reactions and 78 genes.
The model assigns no subsystems; reactions are grouped by the KEGG pathway of their KEGG reaction, so a group may be only a fragment of its pathway. Arrows are two-way because the pipeline did not curate directions.

1. ATP:pyruvate 2-O-phosphotransferase, EC 2.7.1.40
   pyruvate + ATP <-> H(+) + ADP + phosphoenolpyruvate  (intracellular)
   Genes: BPC006_I0831 or BPC006_II0167 or BPC006_I2275 or BPC006_I2513
   KEGG R00200

2. GTP:pyruvate 2-O-phosphotransferase, EC 2.7.1.40
   H(+) + pyruvate + GTP <-> H(+) + GDP(2-) + phosphoenolpyruvate  (intracellular)
   Genes: BPC006_I0831 or BPC006_II0167 or BPC006_I2275
   KEGG R00430

3. 2'-Deoxyguanosine 5'-diphosphate:oxidized-thioredoxin 2'-oxidoreductase, EC 1.17.4.1
   thioredoxin + GDP(2-) <-> thioredoxin disulfide + H2O + dGDP  (intracellular)
   Genes: BPC006_I3561 or BPC006_I3562 or BPC006_II0695 or BPC006_II3030
   KEGG R02019

4. ATP:dGMP phosphotransferase, EC 2.7.4.12, 2.7.4.8
   dGDP + ADP <-> ATP + dGMP(2-)  (intracellular)
   Genes: BPC006_I3051
   KEGG R02090

5. 2'-Deoxyguanosine 5'-monophosphate phosphohydrolase, EC 3.1.3.2, 3.1.3.31, 3.1.3.5, 3.1.3.6, 3.6.1.11
   H2O + dGMP(2-) <-> 2'-deoxyguanosine + phosphate  (intracellular)
   Genes: BPC006_I2283
   KEGG R01968

6. dGTP triphosphohydrolase, EC 3.1.5.1
   H2O + dGTP(3-) <-> H(+) + triphosphate(4-) + 2'-deoxyguanosine  (intracellular)
   Genes: BPC006_I3808
   KEGG R01856

7. ATP:deoxyguanosine 5'-phosphotransferase, EC 2.7.1.113, 2.7.1.74
   H(+) + dGMP(2-) + ADP <-> ATP + 2'-deoxyguanosine  (intracellular)
   Genes: BPC006_I2283
   KEGG R01967

8. 2'-Deoxyguanosine 5'-triphosphate diphosphohydrolase, EC 3.5.4.25, 3.6.1.-, 3.6.1.19, 3.6.1.23, 3.6.1.55, 3.6.1.56
   H2O + dGTP(3-) <-> H(+) + diphosphate(3-) + dGMP(2-)  (intracellular)
   Genes: BPC006_I3054
   KEGG R01855

9. 5-phosphoribosylamine:diphosphate phospho-alpha-D-ribosyltransferase (glutamate-amidating), EC 2.4.2.14
   H2O + L-glutamine zwitterion + 5-phosphoribosyl diphosphate <-> diphosphate(3-) + 5-phosphonato-D-ribosylaminium(1-) + L-glutamate  (intracellular)
   Genes: BPC006_II2274
   KEGG R01072

10. Xanthosine-5'-phosphate:L-glutamine amido-ligase (AMP-forming), EC 6.3.4.1, 6.3.5.2
   H2O + 5'-xanthylate(2-) + ATP + L-glutamine zwitterion <-> 2 H(+) + diphosphate(3-) + GMP(3-) + AMP + L-glutamate  (intracellular)
   Genes: BPC006_I2496 or BPC006_I4116
   KEGG R01231

11. 5'-Phosphoribosylformylglycinamide:L-glutamine amido-ligase (ADP-forming), EC 6.3.5.3
   H2O + ATP + L-glutamine zwitterion + N(2)-formyl-N(1)-(5-phospho-D-ribosyl)glycinamide(2-) <-> H(+) + 2-(Formamido)-N1-(5-prime-phosphoribosyl)acetamidine + ADP + L-glutamate + phosphate  (intracellular)
   Genes: BPC006_I2385
   KEGG R04463

12. 2-(Formamido)-N1-(5-phosphoribosyl)acetamidine cyclo-ligase (ADP-forming), EC 6.3.3.1
   H(+) + ATP + 2-(Formamido)-N1-(5-prime-phosphoribosyl)acetamidine <-> H(+) + 5-amino-1-(5-phosphonato-D-ribosyl)imidazol-3-ium + ADP + phosphate  (intracellular)
   Genes: BPC006_I3349
   KEGG R04208

13. 5-amino-1-(5-phospho-D-ribosyl)imidazole:carbon-dioxide ligase (ADP-forming), EC 6.3.4.18
   2 H(+) + 5-carboxylatoamino-1-(5-O-phosphonato-D-ribosyl)imidazole(3-) + ADP + phosphate <-> ATP + 5-amino-1-(5-phosphonato-D-ribosyl)imidazol-3-ium + bicarbonate  (intracellular)
   Genes: BPC006_I0835
   KEGG R07404

14. Xanthosine-5'-phosphate:ammonia ligase (AMP-forming), EC 6.3.4.1, 6.3.5.2
   2 H(+) + diphosphate(3-) + GMP(3-) + AMP <-> NH4(+) + 5'-xanthylate(2-) + ATP  (intracellular)
   Genes: BPC006_I2496 or BPC006_I4116
   KEGG R01230

15. Deoxyadenosine aminohydrolase, EC 3.5.4.17, 3.5.4.4
   H(+) + H2O + 2'-deoxyadenosine <-> NH4(+) + 2'-deoxyinosine  (intracellular)
   Genes: BPC006_I3011
   KEGG R02556

16. Adenosine aminohydrolase, EC 3.5.4.4
   H(+) + H2O + adenosine <-> NH4(+) + inosine  (intracellular)
   Genes: BPC006_I3011
   KEGG R01560

17. Inosine 5'-monophosphate phosphohydrolase, EC 3.1.3.1, 3.1.3.31, 3.1.3.5
   inosine + phosphate <-> IMP(2-) + H2O  (intracellular)
   Genes: BPC006_I2283
   KEGG R01126

18. IMP:L-aspartate ligase (GDP-forming), EC 6.3.4.4
   H(+) + IMP(2-) + L-aspartate(1-) + GTP <-> 2 H(+) + GDP(2-) + N(6)-(1,2-dicarboxylatoethyl)-AMP(4-) + phosphate  (intracellular)
   Genes: BPC006_I2261
   KEGG R01135

19. N6-(1,2-dicarboxyethyl)AMP AMP-lyase (fumarate-forming), EC 4.3.2.2
   AMP + fumarate(2-) <-> N(6)-(1,2-dicarboxylatoethyl)-AMP(4-)  (intracellular)
   Genes: BPC006_I3486
   KEGG R01083

20. ATP:GMP phosphotransferase, EC 2.7.4.8
   H(+) + GMP(3-) + ATP <-> GDP(2-) + ADP  (intracellular)
   Genes: BPC006_I3051
   KEGG R00332

21. polyribonucleotide:phosphate guanylyltransferase, EC 2.7.7.8
   A 3'-phosphopolynucleotide + phosphate <-> GDP(2-) + A 3'-phosphopolynucleotide  (intracellular)
   Genes: BPC006_I1338
   KEGG R00439

22. polyribonucleotide:phosphate adenylyltransferase, EC 2.7.7.8
   A 3'-phosphopolynucleotide + phosphate <-> A 3'-phosphopolynucleotide + ADP  (intracellular)
   Genes: BPC006_I1338
   KEGG R00437

23. ATP:polynucleotide adenylyltransferase, EC 2.7.7.19, 2.7.7.48, 2.7.7.6
   ATP + A 3'-phosphopolynucleotide <-> diphosphate(3-) + A 3'-phosphopolynucleotide  (intracellular)
   Genes: BPC006_I3050 or BPC006_I3830 or BPC006_I3866 or BPC006_I3867
   KEGG R00435

24. GTP:RNA guanylyltransferase (DNA-directed), EC 2.7.7.48, 2.7.7.6
   A 3'-phosphopolynucleotide + GTP <-> diphosphate(3-) + A 3'-phosphopolynucleotide  (intracellular)
   Genes: BPC006_I3050 or BPC006_I3830 or BPC006_I3866 or BPC006_I3867
   KEGG R00441

25. Deoxyadenosine 5'-triphosphate:DNA deoxynucleotidyltransferase (DNA-directed), EC 2.7.7.7
   diphosphate(3-) + DNA <-> dATP + DNA  (intracellular)
   Genes: BPC006_I0087 or BPC006_I1013 or BPC006_I1254 or BPC006_I1541 or BPC006_I2288 or BPC006_I2362 or BPC006_I3042 or BPC006_I3496 or BPC006_II2371
   KEGG R00375

26. 2'-Deoxyadenosine 5'-triphosphate:oxydized-thioredoxin 2'-oxidoreductase, EC 1.17.4.2
   thioredoxin + ATP <-> thioredoxin disulfide + H2O + dATP  (intracellular)
   Genes: BPC006_I2783
   KEGG R02014

27. ATP:dADP phosphotransferase, EC 2.7.4.6
   ATP + dADP <-> dATP + ADP  (intracellular)
   Genes: BPC006_I2275 or BPC006_I0831 or BPC006_II0167
   KEGG R01137

28. dATP:pyruvate 2-O-phosphotransferase, EC 2.7.1.40
   pyruvate + dATP <-> H(+) + dADP + phosphoenolpyruvate  (intracellular)
   Genes: BPC006_I0831 or BPC006_II0167 or BPC006_I2275
   KEGG R01138

29. 2'-Deoxyadenosine 5'-diphosphate:oxidized-thioredoxin 2'-oxidoreductase, EC 1.17.4.1
   thioredoxin + ADP <-> thioredoxin disulfide + H2O + dADP  (intracellular)
   Genes: BPC006_I3561 or BPC006_I3562 or BPC006_II0695 or BPC006_II3030
   KEGG R02017

30. ATP:dAMP phosphotransferase, EC 2.7.4.11, 2.7.4.3
   dADP + ADP <-> ATP + dAMP  (intracellular)
   Genes: BPC006_I0915
   KEGG R01547

31. 2'-Deoxyadenosine 5'-monophosphate phosphohydrolase, EC 3.1.3.5
   H2O + dAMP <-> 2'-deoxyadenosine + phosphate  (intracellular)
   Genes: BPC006_I2283
   KEGG R02088

32. ATP:deoxyadenosine 5'-phosphotransferase, EC 2.7.1.74, 2.7.1.76
   H(+) + dAMP + ADP <-> ATP + 2'-deoxyadenosine  (intracellular)
   Genes: BPC006_I2283
   KEGG R02089

33. 2'-Deoxyguanosine 5'-triphosphate:oxydized-thioredoxin 2'-oxidoreductase, EC 1.17.4.2
   thioredoxin + GTP <-> thioredoxin disulfide + H2O + dGTP(3-)  (intracellular)
   Genes: BPC006_I2783
   KEGG R02020

34. ATP:dGDP phosphotransferase, EC 2.7.4.6
   H(+) + ATP + dGDP <-> dGTP(3-) + ADP  (intracellular)
   Genes: BPC006_I2275 or BPC006_I0831 or BPC006_II0167
   KEGG R01857

35. Deoxyguanosine 5'-triphosphate:DNA deoxynucleotidyltransferase (DNA-directed), EC 2.7.7.7
   diphosphate(3-) + DNA <-> dGTP(3-) + DNA  (intracellular)
   Genes: BPC006_I0087 or BPC006_I1013 or BPC006_I1254 or BPC006_I1541 or BPC006_I2288 or BPC006_I2362 or BPC006_I3042 or BPC006_I3496 or BPC006_II2371
   KEGG R00376

36. dGTP:pyruvate 2-O-phosphotransferase, EC 2.7.1.40
   pyruvate + dGTP(3-) <-> H(+) + dGDP + phosphoenolpyruvate  (intracellular)
   Genes: BPC006_I0831 or BPC006_II0167 or BPC006_I2275
   KEGG R01858

37. AMP:diphosphate phospho-D-ribosyltransferase, EC 2.4.2.7, 2.4.2.8
   adenine + 5-phosphoribosyl diphosphate <-> diphosphate(3-) + AMP  (intracellular)
   Genes: BPC006_I0595
   KEGG R00190

38. IMP:diphosphate phospho-D-ribosyltransferase, EC 2.4.2.8
   hypoxanthine + 5-phosphoribosyl diphosphate <-> diphosphate(3-) + IMP(2-)  (intracellular)
   Genes: BPC006_I3568
   KEGG R01132

39. IMP:NAD+ oxidoreductase, EC 1.1.1.205
   H(+) + NADH(2-) + 5'-xanthylate(2-) <-> IMP(2-) + H2O + NAD(+)  (intracellular)
   Genes: BPC006_I2499 or BPC006_II1233
   KEGG R01130

40. Inosine 5'-triphosphate pyrophosphohydrolase, EC 3.6.1.-, 3.6.1.19, 3.6.1.8
   H2O + ITP(3-) <-> H(+) + diphosphate(3-) + IMP(2-)  (intracellular)
   Genes: BPC006_I3054
   KEGG R00720

41. IMP 1,2-hydrolase (decyclizing), EC 2.1.2.3, 3.5.4.10
   IMP(2-) + H2O <-> 5-formamido-1-(5-phospho-D-ribosyl)imidazole-4-carboxamide(2-)  (intracellular)
   Genes: BPC006_I3449
   KEGG R01127

42. 10-Formyltetrahydrofolate:5'-phosphoribosyl-5-amino-4-imidazolecarboxamide formyltransferase, EC 2.1.2.3
   10-formyltetrahydrofolate(2-) + 5-amino-1-(5-phospho-D-ribosyl)imidazole-4-carboxamide(2-) <-> 5-formamido-1-(5-phospho-D-ribosyl)imidazole-4-carboxamide(2-) + (6S)-5,6,7,8-tetrahydrofolate  (intracellular)
   Genes: BPC006_I3449 or BPC006_I0960 or BPC006_I1244
   KEGG R04560

43. 5-formaminoimidazole-4-carboxamide-1-beta-D-ribofuranosyl 5'-monophosphate synthetase, EC 6.3.4.-
   ATP + 5-amino-1-(5-phospho-D-ribosyl)imidazole-4-carboxamide(2-) + formate <-> 5-formamido-1-(5-phospho-D-ribosyl)imidazole-4-carboxamide(2-) + ADP + phosphate  (intracellular)
   Genes: BPC006_I3449
   KEGG R06975

44. 10-Formyltetrahydrofolate:5'-phosphoribosylglycinamide formyltransferase, EC 2.1.2.2
   H(+) + N(2)-formyl-N(1)-(5-phospho-D-ribosyl)glycinamide(2-) + (6S)-5,6,7,8-tetrahydrofolate <-> 10-formyltetrahydrofolate(2-) + N(1)-(5-phospho-D-ribosyl)glycinamide(1-)  (intracellular)
   Genes: BPC006_I0960 or BPC006_I1244 or BPC006_I3449
   KEGG R04325

45. 5-Phospho-D-ribosylamine:glycine ligase (ADP-forming), EC 6.3.4.13
   H(+) + N(1)-(5-phospho-D-ribosyl)glycinamide(1-) + ADP + phosphate <-> glycine + ATP + 5-phosphonato-D-ribosylaminium(1-)  (intracellular)
   Genes: BPC006_I1287
   KEGG R04144

46. 5'-Inosinate phosphoribohydrolase, EC 3.2.2.12
   hypoxanthine + D-ribose 5-phosphate <-> IMP(2-) + H2O  (intracellular)
   Genes: BPC006_I3568
   KEGG R01128

47. XMP:pyrophosphate phosphoribosyltransferase, EC 2.4.2.22, 2.4.2.8
   9H-xanthine + 5-phosphoribosyl diphosphate <-> diphosphate(3-) + 5'-xanthylate(2-)  (intracellular)
   Genes: BPC006_I3568
   KEGG R02142

48. GMP:diphosphate 5-phospho-alpha-D-ribosyltransferase, EC 2.4.2.22, 2.4.2.7, 2.4.2.8
   guanine + 5-phosphoribosyl diphosphate <-> diphosphate(3-) + GMP(3-)  (intracellular)
   Genes: BPC006_I3568 or BPC006_I0595
   KEGG R01229

49. Guanosine 5'-monophosphate phosphohydrolase, EC 3.1.3.1, 3.1.3.2, 3.1.3.25, 3.1.3.31, 3.1.3.5, 3.1.3.6, 3.6.1.11
   guanosine + phosphate <-> GMP(3-) + H2O  (intracellular)
   Genes: BPC006_I2283
   KEGG R01227

50. GTP diphosphohydrolase (diphosphate-forming), EC 3.5.4.25, 3.6.1.19, 3.6.1.55, 3.6.1.8, 3.6.1.9
   H2O + GTP <-> H(+) + diphosphate(3-) + GMP(3-)  (intracellular)
   Genes: BPC006_I3054
   KEGG R00426

51. ATP:sulfate adenylyltransferase, EC 2.7.7.4
   H(+) + ATP + sulfate <-> diphosphate(3-) + adenosine 5'-phosphosulfate  (intracellular)
   Genes: BPC006_I1007 or BPC006_I2608
   KEGG R00529

52. ATP:adenylylsulfate 3'-phosphotransferase, EC 2.7.1.25
   H(+) + 3'-phosphoadenosine-5'-phosphosulfate + ADP <-> adenosine 5'-phosphosulfate + ATP  (intracellular)
   Genes: BPC006_I2101 or BPC006_I2625 or BPC006_I2774 or BPC006_II2581
   KEGG R00509

53. XTP pyrophosphohydrolase, EC 3.6.1.-, 3.6.1.19
   H(+) + diphosphate(3-) + 5'-xanthylate(2-) <-> XTP(3-) + H2O  (intracellular)
   Genes: BPC006_I3054
   KEGG R02720

54. 2'-Deoxyinosine-5'-triphosphate pyrophosphohydrolase, EC 3.6.1.-, 3.6.1.19
   dITP + H2O <-> H(+) + diphosphate(3-) + dIMP  (intracellular)
   Genes: BPC006_I3054
   KEGG R03531

55. 1-(5'-Phosphoribosyl)-5-amino-4-imidazolecarboxamide:pyrophosphate phosphoribosyltransferase, EC 2.4.2.7
   5-phosphoribosyl diphosphate + 5-amino-4-imidazolecarboxyamide <-> diphosphate(3-) + 5-amino-1-(5-phospho-D-ribosyl)imidazole-4-carboxamide(2-)  (intracellular)
   Genes: BPC006_I0595
   KEGG R04378

56. 1-(5'-Phosphoribosyl)-5-amino-4-(N-succinocarboxamide)-imidazole AMP-lyase, EC 4.3.2.2
   (2S)-2-[5-amino-1-(5-O-phosphonato-beta-D-ribosyl)imidazole-4-carboxamido]succinate <-> 5-amino-1-(5-phospho-D-ribosyl)imidazole-4-carboxamide(2-) + fumarate(2-)  (intracellular)
   Genes: BPC006_I3486
   KEGG R04559

57. Xanthosine 5'-phosphate phosphohydrolase, EC 3.1.3.5
   H2O + 5'-xanthylate(2-) <-> xanthosine + phosphate  (intracellular)
   Genes: BPC006_I2283
   KEGG R02719

58. hypoxanthine:NAD+ oxidoreductase, EC 1.1.1.204, 1.17.1.4
   H2O + hypoxanthine + NAD(+) <-> H(+) + NADH(2-) + 9H-xanthine  (intracellular)
   Genes: BPC006_I3240 or BPC006_I3241
   KEGG R01768

59. xanthine:NAD+ oxidoreductase, EC 1.1.1.204, 1.17.1.4
   H(+) + NADH(2-) + 7,9-dihydro-1H-purine-2,6,8(3H)-trione <-> 9H-xanthine + H2O + NAD(+)  (intracellular)
   Genes: BPC006_I3240 or BPC006_I3241
   KEGG R02103

60. Guanine aminohydrolase, EC 3.5.4.3
   H(+) + H2O + guanine <-> NH4(+) + 9H-xanthine  (intracellular)
   Genes: BPC006_I3013
   KEGG R01676

61. Urea amidohydrolase, EC 3.5.1.5
   2 H(+) + urea + H2O <-> CO(2) + 2 NH4(+)  (intracellular)
   Genes: BPC006_I3154 or BPC006_I3155 or BPC006_I3156
   KEGG R00131

62. (S)-ureidoglycolate amidohydrolase (decarboxylating), EC 3.5.3.19
   2 H(+) + H2O + (-)-ureidoglycolate <-> CO(2) + 2 NH4(+) + glyoxylate  (intracellular)
   Genes: BPC006_I2473 or BPC006_I3504
   KEGG R00469

63. ATP:carbamate phosphotransferase, EC 2.7.2.2
   2 H(+) + carbamoyl phosphate(2-) + ADP <-> CO(2) + NH4(+) + ATP  (intracellular)
   Genes: BPC006_I2036
   KEGG R00150

64. 2-oxo-4-hydroxy-4-carboxy-5-ureidoimidazoline decarboxylase, EC 4.1.1.-, 4.1.1.n1
   H(+) + 5-hydroxy-2-oxo-4-ureido-2,5-dihydro-1H-imidazole-5-carboxylate <-> CO(2) + Allantoin  (intracellular)
   Genes: BPC006_I2475
   KEGG R06604, R06605

65. Allantoin amidohydrolase, EC 3.5.2.5
   H2O + Allantoin <-> H(+) + allantoate  (intracellular)
   Genes: BPC006_I2088
   KEGG R02424, R02425

66. Allantoate amidinohydrolase, EC 3.5.3.4
   H2O + allantoate <-> urea + (-)-ureidoglycolate  (intracellular)
   Genes: BPC006_I2474 or BPC006_I3505
   KEGG R02422

67. (S)-ureidoglycolate urea-lyase (glyoxylate-forming), EC 4.3.2.3
   urea + glyoxylate <-> (-)-ureidoglycolate  (intracellular)
   Genes: BPC006_II2831
   KEGG R00776

68. (S)(+)-Allantoin racemase, EC 5.1.99.3
   Allantoin <-> Allantoin  (intracellular)
   Genes: BPC006_I2477
   KEGG R03925

69. Hypoxanthine:oxygen oxidoreductase, EC 1.17.1.4, 1.17.3.2, 1.2.3.11
   H2O + hypoxanthine + dioxygen <-> 9H-xanthine + hydrogen peroxide  (intracellular)
   Genes: BPC006_I3240 or BPC006_I3241
   KEGG R01769

70. Xanthine:oxygen oxidoreductase, EC 1.17.3.2
   hydrogen peroxide + 7,9-dihydro-1H-purine-2,6,8(3H)-trione <-> 9H-xanthine + H2O + dioxygen  (intracellular)
   Genes: BPC006_I3240 or BPC006_I3241
   KEGG R02107

71. ATP:GDP phosphotransferase, EC 2.7.4.6, 2.7.4.8
   H(+) + GTP + ADP <-> ATP + GDP(2-)  (intracellular)
   Genes: BPC006_I2275 or BPC006_I0831 or BPC006_II0167
   KEGG R00330

72. ATP:D-ribose-5-phosphate diphosphotransferase, EC 2.7.6.1
   H(+) + AMP + 5-phosphoribosyl diphosphate <-> ATP + D-ribose 5-phosphate  (intracellular)
   Genes: BPC006_I0575
   KEGG R01049

73. D-Ribose 1,5-phosphomutase, EC 5.4.2.2, 5.4.2.7
   alpha-D-ribose 1-phosphate(2-) <-> D-ribose 5-phosphate  (intracellular)
   Genes: BPC006_I3163
   KEGG R01057

74. AMP phosphoribohydrolase, EC 3.2.2.4
   adenine + D-ribose 5-phosphate <-> AMP + H2O  (intracellular)
   Genes: BPC006_II2382
   KEGG R00182

75. ADP-ribose ribophosphohydrolase, EC 3.6.1.-, 3.6.1.13, 3.6.1.21, 3.6.1.53
   H2O + ADP-D-ribose <-> 2 H(+) + AMP + D-ribose 5-phosphate  (intracellular)
   Genes: BPC006_I1358
   KEGG R01054

76. 1-(5-Phosphoribosyl)-5-amino-4-carboxyimidazole:L-aspartate ligase (ADP-forming), EC 6.3.2.6
   H(+) + (2S)-2-[5-amino-1-(5-O-phosphonato-beta-D-ribosyl)imidazole-4-carboxamido]succinate + ADP + phosphate <-> ATP + L-aspartate(1-) + 5-amino-1-(5-phosphonato-D-ribosyl)imidazole-4-carboxylate  (intracellular)
   Genes: BPC006_I0833
   KEGG R04591

77. 5-carboxyamino-1-(5-phospho-D-ribosyl)imidazole carboxymutase, EC 5.4.99.18
   5-amino-1-(5-phosphonato-D-ribosyl)imidazole-4-carboxylate <-> 5-carboxylatoamino-1-(5-O-phosphonato-D-ribosyl)imidazole(3-)  (intracellular)
   Genes: BPC006_I0834
   KEGG R07405

78. ATP:ADP phosphatransferase, EC 2.4.2.12, 2.7.4.6, 3.6.4.10
   ATP + ADP <-> ATP + ADP  (intracellular)
   Genes: BPC006_I2275 or BPC006_I0831 or BPC006_II0167
   KEGG R00124

79. ATP:AMP phosphotransferase, EC 2.7.4.3
   AMP + ATP <-> 2 ADP  (intracellular)
   Genes: BPC006_I0915
   KEGG R00127

80. ATP:adenosine 5'-phosphotransferase, EC 2.7.1.20, 2.7.1.74
   H(+) + AMP + ADP <-> adenosine + ATP  (intracellular)
   Genes: BPC006_I3557 or BPC006_I2283
   KEGG R00185

81. Adenosine 5'-monophosphate phosphohydrolase, EC 3.1.3.1, 3.1.3.2, 3.1.3.31, 3.1.3.5, 3.1.3.6, 3.6.1.11, 3.6.1.5, 3.6.1.9
   adenosine + phosphate <-> AMP + H2O  (intracellular)
   Genes: BPC006_I2283 or BPC006_I3557
   KEGG R00183

82. ATP:IDP phosphotransferase, EC 2.7.4.6
   H(+) + ATP + IDP <-> ITP(3-) + ADP  (intracellular)
   Genes: BPC006_I2275
   KEGG R00722

83. 5-hydroxyisourate amidohydrolase, EC 3.5.2.17
   H(+) + 5-hydroxy-2-oxo-4-ureido-2,5-dihydro-1H-imidazole-5-carboxylate <-> 5-hydroxyisouric acid + H2O  (intracellular)
   Genes: BPC006_I2470
   KEGG R06601

84. guanosine 3'-diphosphate 5'-triphosphate 5'-phosphohydrolase, EC 3.6.1.11, 3.6.1.40
   2 H(+) + guanosine 3',5'-bis(diphosphate) + phosphate <-> H(+) + guanosine 3'-diphosphate 5'-triphosphate + H2O  (intracellular)
   Genes: BPC006_I1571
   KEGG R03409

85. ATP:GTP 3'-diphosphotransferase, EC 2.7.6.5
   H(+) + AMP + guanosine 3'-diphosphate 5'-triphosphate <-> ATP + GTP  (intracellular)
   Genes: BPC006_I1781
   KEGG R00429

86. P1,P4-bis(5'-adenosyl)-tetraphosphate nucleotidebisphosphohydrolase, EC 3.6.1.41
   2 H(+) + 2 ADP <-> P(1),P(4)-bis(5'-adenosyl) tetraphosphate(4-) + H2O  (intracellular)
   Genes: BPC006_I3186
   KEGG R00125

87. 2',3'-Cyclic GMP 3'-nucleotidohydrolase, EC 3.1.4.16
   H2O + 2',3'-cyclic GMP <-> H(+) + 3'-GMP  (intracellular)
   Genes: BPC006_I0434
   KEGG R05135

88. 2',3'-Cyclic AMP 3'-nucleotidohydrolase, EC 3.1.4.16
   H2O + 2',3'-cyclic AMP <-> H(+) + 3'-AMP  (intracellular)
   Genes: BPC006_I0434
   KEGG R03537

89. ATP:dIDP phosphotransferase, EC 2.7.4.6
   dIDP + ATP <-> dITP + ADP  (intracellular)
   Genes: BPC006_I2275
   KEGG R03530

Subsystem: Purine metabolism